Gut microbiome atlas model msp_0581: Histidine metabolism
Organism: Firmicutes bacterium CAG:212 / [Clostridium] sp. 2789STDY5834871 (metagenomic species pangenome msp_0581)
8 reactions.
The model file names no subsystems; reactions are grouped by the subsystem or pathway that their identifiers have in BiGG, VMH, KEGG or MetaCyc, so a group may be only a fragment of its pathway.

reaction | equation | compartment | EC | gene rule | PMID
rxn00789: 1-(5-Phospho-D-ribosyl)-ATP:pyrophosphate phosphoribosyl-transferase | ATP + PRPP => PPi + Phosphoribosyl-ATP | cytosol | 2.4.2.17 | - | -
rxn02834: Phosphoribosyl-ATP pyrophosphohydrolase | H2O + Phosphoribosyl-ATP => PPi + Phosphoribosyl-AMP | cytosol | 3.6.1.31 | - | -
rxn02835: 1-(5-phospho-D-ribosyl)-AMP 1,6-hydrolase | H2O + Phosphoribosyl-AMP <=> phosphoribosylformiminoaicar-phosphate | cytosol | 3.5.4.19 | - | -
rxn03175: N-(5'-Phospho-D-ribosylformimino)-5-amino-1- | phosphoribosylformiminoaicar-phosphate <=> phosphoribulosylformimino-AICAR-phosphate | cytosol | 5.3.1.16 | - | -
rxn03135: Imidazole-glycerol-3-phosphate synthase | L-Glutamine + phosphoribulosylformimino-AICAR-phosphate => L-Glutamate + H+ + D-erythro-imidazol-glycerol-phosphate + AICAR | cytosol | 2.4.2.-, 4.1.3.-, 4.3.2.10 | - | -
rxn02320: 5-Amino-2-oxopentanoate:2-oxoglutarate aminotransferase | 2-Oxoglutarate + L-histidinol-phosphate <=> L-Glutamate + imidazole acetol-phosphate | cytosol | 2.6.1.9 | - | -
rxn02473: D-erythro-1-(Imidazol-4-yl)glycerol 3-phosphate hydro-lyase | D-erythro-imidazol-glycerol-phosphate => H2O + imidazole acetol-phosphate | cytosol | 4.2.1.19 | - | -
rxn02160: L-Histidinol-phosphate phosphohydrolase | H2O + L-histidinol-phosphate => Phosphate + H+ + L-Histidinol | cytosol | 3.1.3.15 | - | -